# Other glycan degradation - Corynebacterium pseudotuberculosis P54B96
KEGG pathway cpp00511
Organism: Corynebacterium pseudotuberculosis P54B96 (Prokaryotes > Bacteria > Actinomycetota > Corynebacterium)
Projected from a reference pathway through KEGG orthologs, so not all of it need apply to this organism.
Class: Metabolism > Glycan biosynthesis and metabolism

Genes:
nanH (CpP54B96_0391): Neuraminidase (sialidase) [K01186; EC 3.2.1.18]
